model_spneumoniaeR6 (BioSystemsUM/biomeneco): genome-scale metabolic model of an organism or community that the file does not name
File 6gaps_model.xml in the GitHub repository BioSystemsUM/biomeneco.

The model has 523 reactions, 422 metabolites and 368 genes. Metabolites by compartment: inlasmic 349, outacellular 73.

Subsystems (reactions, genes):
- Transporters pathway: 75, 81
- Drains pathway: 67, 0
- Pyrimidine metabolism: 47, 29
- Purine metabolism: 46, 41
- Fatty acid biosynthesis: 37, 8
- Glycolysis / Gluconeogenesis: 22, 26
- Reactions with no subsystem: 21, 21
- Phenylalanine, tyrosine and tryptophan biosynthesis: 18, 21
- 2-Oxocarboxylic acid metabolism: 17, 12
- Pyruvate metabolism: 17, 19
- Arginine and proline metabolism: 16, 14
- Pentose phosphate pathway: 16, 19
- Alanine, aspartate and glutamate metabolism: 15, 16
- Cysteine and methionine metabolism: 15, 13
- Valine, leucine and isoleucine biosynthesis: 14, 8
- Folate biosynthesis: 14, 6
- Galactose metabolism: 13, 16
- Biomass Pathway: 13, 8
- One carbon pool by folate: 13, 8
- Lysine biosynthesis: 12, 7
- Peptidoglycan biosynthesis: 12, 14
- Glycine, serine and threonine metabolism: 11, 15
- Methane metabolism: 11, 21
- Starch and sucrose metabolism: 10, 8
- Nicotinate and nicotinamide metabolism: 9, 7
- Terpenoid backbone biosynthesis: 9, 7
- Glycerophospholipid metabolism: 9, 8
- Pantothenate and CoA biosynthesis: 8, 7
- Nitrogen metabolism: 7, 9
- Glycerolipid metabolism: 6, 4
- Fructose and mannose metabolism: 6, 8
- D-Glutamine and D-glutamate metabolism: 5, 7
- Riboflavin metabolism: 5, 4
- Valine, leucine and isoleucine degradation: 5, 2
- Biosynthesis of unsaturated fatty acids: 4, 3
- Citrate cycle (TCA cycle): 4, 4
- Spontaneous: 3, 3
- D-Alanine metabolism: 3, 3
- Vitamin B6 metabolism: 2, 3
- Non enzymatic: 1, 0
- beta-Alanine metabolism: 1, 2